Glycolysis / Gluconeogenesis in Spiroplasma turonicum
Subsystem of KBase model GCF_001262715.1, a genome-scale metabolic model of Spiroplasma turonicum. It holds 19 reactions and 18 genes.
The model file names no subsystems; reactions are grouped by the subsystem or pathway that their identifiers have in BiGG, VMH, KEGG or MetaCyc, so a group may be only a fragment of its pathway.

1. Salicin 6-phosphate glucohydrolase (rxn03482_c0), EC 3.2.1.86
   H2O + Salicin-6P → beta-D-Glucose 6-phosphate + Saligenin  (cytosol)
   Genes: STURON_RS03345 and STURON_RS03240 and STURON_RS03115

2. beta-D-Glucose 6-phosphate ketol-isomerase (rxn02380_c0), EC 5.3.1.9
   beta-D-Glucose 6-phosphate ⇌ D-fructose-6-phosphate  (cytosol)
   Genes: STURON_RS01230

3. ATP:beta-D-glucose 6-phosphotransferase (rxn01169_c0), EC 2.7.1.1, 2.7.1.2
   ATP + beta-D-Glucose ⇌ ADP + H+ + beta-D-Glucose 6-phosphate  (cytosol)
   Genes: STURON_RS01660

4. alpha-D-Glucose 6-phosphate ketol-isomerase (rxn01977_c0), EC 5.1.3.15, 5.3.1.9
   D-glucose-6-phosphate ⇌ beta-D-Glucose 6-phosphate  (cytosol)
   Genes: STURON_RS01230

5. D-Glyceraldehyde-3-phosphate:NAD+ oxidoreductase(phosphorylating) (rxn00781_c0), EC 1.2.1.12, 1.2.1.59
   NAD + Phosphate + Glyceraldehyde3-phosphate ⇌ NADH + H+ + 1,3-Bisphospho-D-glycerate  (cytosol)
   Genes: STURON_RS00950

6. ATP:3-phospho-D-glycerate 1-phosphotransferase (rxn01100_c0), EC 2.7.2.3
   ATP + 3-Phosphoglycerate ⇌ ADP + 1,3-Bisphospho-D-glycerate  (cytosol)
   Genes: STURON_RS00955

7. (S)-Lactate:NAD+ oxidoreductase (rxn00499_c0), EC 1.1.1.27
   NAD + L-Lactate ⇌ NADH + Pyruvate + H+  (cytosol)
   Genes: STURON_RS00765

8. ATP:pyruvate 2-O-phosphotransferase (rxn00148_c0), EC 2.7.1.40
   ATP + Pyruvate ⇌ ADP + Phosphoenolpyruvate + H+  (cytosol)
   Genes: STURON_RS04745 and STURON_RS04750

9. 2-phospho-D-glycerate hydro-lyase (phosphoenolpyruvate-forming) (rxn00459_c0), EC 4.2.1.11
   2-Phospho-D-glycerate ⇌ H2O + Phosphoenolpyruvate  (cytosol)
   Genes: STURON_RS04855

10. ITP:oxaloacetate carboxy-lyase (adding ITP; phosphoenolpyruvate-forming) (rxn00519_c0), EC 4.1.1.32
   CO2 + Phosphoenolpyruvate + IDP → Oxaloacetate + ITP  (cytosol)

11. pyruvate:thiamin diphosphate acetaldehydetransferase (decarboxylating) (rxn00011_c0), EC 1.2.4.1, 2.2.1.6, 4.1.1.1
   Pyruvate + TPP + H+ → CO2 + 2-Hydroxyethyl-ThPP  (cytosol)
   Genes: STURON_RS02445 and STURON_RS02450

12. 2-(alpha-Hydroxyethyl)thiamine diphosphate:lipoamide (rxn02342_c0), EC 1.2.4.1
   Lipoamide + 2-Hydroxyethyl-ThPP ⇌ TPP + S-Acetyldihydrolipoamide  (cytosol)
   Genes: STURON_RS02445 and STURON_RS02450

13. acetyl-CoA:enzyme N6-(dihydrolipoyl)lysine S-acetyltransferase (rxn01871_c0), EC 2.3.1.12
   Acetyl-CoA + Dihydrolipoamide ⇌ CoA + S-Acetyldihydrolipoamide  (cytosol)
   Genes: STURON_RS02455

14. D-glyceraldehyde-3-phosphate aldose-ketose-isomerase (rxn00747_c0), EC 5.3.1.1
   Glyceraldehyde3-phosphate ⇌ Glycerone-phosphate  (cytosol)
   Genes: STURON_RS05000

15. Arbutin 6-phosphate glucohydrolase (rxn03481_c0), EC 3.2.1.86
   H2O + Arbutin-6P → Quinol + beta-D-Glucose 6-phosphate  (cytosol)
   Genes: STURON_RS03345 and STURON_RS03240 and STURON_RS03115

16. 2-Phospho-D-glycerate 2,3-phosphomutase (rxn01106_c0), EC 5.4.2.1, 5.4.2.11, 5.4.2.12
   2-Phospho-D-glycerate ⇌ 3-Phosphoglycerate  (cytosol)
   Genes: STURON_RS04990

17. Ethanol:NAD+ oxidoreductase (rxn00543_c0), EC 1.1.1.1, 1.1.1.71
   NAD + Ethanol ⇌ NADH + H+ + Acetaldehyde  (cytosol)
   Genes: STURON_RS00445

18. D-glyceraldehyde 3-phosphate:NADP+ oxidoreductase (rxn00779_c0), EC 1.2.1.9
   H2O + NADP + Glyceraldehyde3-phosphate → NADPH + 2 H+ + 3-Phosphoglycerate  (cytosol)
   Genes: STURON_RS01250

19. alpha-D-Glucose 1-phosphate 1,6-phosphomutase (rxn00704_c0), EC 5.4.2.2, 5.4.2.5
   D-glucose-6-phosphate → Glucose-1-phosphate  (cytosol)

Genes: STURON_RS02445, STURON_RS02450, STURON_RS04745, STURON_RS04750, STURON_RS03345, STURON_RS03240, STURON_RS03115, STURON_RS00950, STURON_RS01230, STURON_RS00765, STURON_RS05000, STURON_RS02455, STURON_RS01660, STURON_RS00955, STURON_RS04990, STURON_RS00445, STURON_RS04855, STURON_RS01250